One subsystem of Unknown_SEED_model (felipeg210303/B.-subtilis-FBA), a genome-scale metabolic model of an organism or community that the file does not name: 39 reactions and 15 genes.
The model file names no subsystems; reactions are grouped by the subsystem or pathway that their identifiers have in BiGG, VMH, KEGG or MetaCyc, so a group may be only a fragment of its pathway.

1. (3R)-3-Hydroxytetradecanoyl-[acyl-carrier-protein]:NADP+, EC 1.1.1.100
   NADP + HMA <-> NADPH + H+ + 3-oxotetradecanoyl-acp  (cytosol)
   Genes: peg.1593

2. (3R)-3-Hydroxyoctanoyl-[acyl-carrier-protein]:NADP+ oxidoreductase, EC 1.1.1.100
   NADP + (R)-3-Hydroxyoctanoyl-[acyl-carrier protein] <-> NADPH + H+ + 3-oxooctanoyl-acp  (cytosol)
   Genes: peg.1593

3. (3R)-3-Hydroxydodecanoyl-[acyl-carrier-protein]:NADP+ oxidoreductase, EC 1.1.1.100
   NADP + D-3-Hydroxydodecanoyl-[acp] <-> NADPH + H+ + 3-oxododecanoyl-acp  (cytosol)
   Genes: peg.1593

4. (3R)-3-Hydroxybutanoyl-[acyl-carrier protein]:NADP+ oxidoreductase, EC 1.1.1.100
   NADP + (R)-3-Hydroxybutanoyl-[acyl-carrier protein] <-> NADPH + H+ + Acetoacetyl-ACP  (cytosol)
   Genes: peg.1593

5. (3R)-3-Hydroxydecanoyl-[acyl-carrier-protein]:NADP+ oxidoreductase, EC 1.1.1.100
   NADP + (R)-3-Hydroxydecanoyl-[acyl-carrier protein] <-> NADPH + H+ + 3-oxodecanoyl-acp  (cytosol)
   Genes: peg.1593

6. (3R)-3-Hydroxyhexanoyl-[acyl-carrier-protein]:NADP+ oxidoreductase, EC 1.1.1.100
   NADP + D-3-Hydroxyhexanoyl-[acp] <-> NADPH + H+ + 3-Oxohexanoyl-[acp]  (cytosol)
   Genes: peg.1593

7. (3R)-3-Hydroxypalmitoyl-[acyl-carrier-protein]:NADP+ oxidoreductase, EC 1.1.1.100
   NADP + R-3-hydroxypalmitoyl-acyl-carrierprotein- <-> NADPH + H+ + 3-oxohexadecanoyl-acp  (cytosol)
   Genes: peg.1593

8. (3R)-3-Hydroxypalmitoyl-[acyl-carrier-protein] hydro-lyase, EC 2.3.1.85
   HMA <-> H2O + (2E)-Tetradecenoyl-[acp]  (cytosol)
   Genes: peg.3644

9. Tetradecanoyl-[acyl-carrier protein]:malonyl-CoA, EC 1.3.1.10
   NADPH + H+ + (2E)-Tetradecenoyl-[acp] -> NADP + Myristoyl-ACP  (cytosol)
   Genes: peg.864

10. Tetradecanoyl-[acyl-carrier protein]:malonyl-[acyl-carrier-protein], EC 2.3.1.41
   H+ + Myristoyl-ACP + Malonyl-acyl-carrierprotein- -> CO2 + 3-oxohexadecanoyl-acp + ACP  (cytosol)
   Genes: (peg.1134 and peg.1135) or (peg.1017 and peg.1135)

11. malonyl-ACP:[acyl-carrier-protein] transferase, EC 2.3.1.39
   Malonyl-CoA + ACP <-> CoA + Malonyl-acyl-carrierprotein-  (cytosol)
   Genes: peg.1592

12. Decanoyl-[acyl-carrier protein]:malonyl-[acyl-carrier-protein], EC 2.3.1.41
   H+ + Decanoyl-ACP + Malonyl-acyl-carrierprotein- -> CO2 + 3-oxododecanoyl-acp + ACP  (cytosol)
   Genes: (peg.1134 and peg.1135) or (peg.1017 and peg.1135)

13. hexadecanoyl-ACP:[acyl-carrier-protein] transferase, EC 2.3.1.2
   CoA + hexadecanoyl-acp <-> Palmitoyl-CoA + ACP  (cytosol)
   Genes: peg.1592

14. acetyl-CoA:[acyl-carrier-protein] S-acetyltransferase, EC 2.3.1.180
   Acetyl-CoA + ACP <-> CoA + Acetyl-ACP  (cytosol)
   Genes: (peg.1134 and peg.1135) or (peg.1017 and peg.1135)

15. Acyl-[acyl-carrier-protein]:malonyl-[acyl-carrier-protein], EC 2.3.1.41
   H+ + Malonyl-acyl-carrierprotein- + Acetyl-ACP -> CO2 + Acetoacetyl-ACP + ACP  (cytosol)
   Genes: (peg.1134 and peg.1135) or (peg.1017 and peg.1135)

16. hexanoyl-[acyl-carrier protein]:malonyl-[acyl-carrier-protein], EC 2.3.1.41
   H+ + Hexanoyl-ACP + Malonyl-acyl-carrierprotein- -> CO2 + 3-oxooctanoyl-acp + ACP  (cytosol)
   Genes: (peg.1134 and peg.1135) or (peg.1017 and peg.1135)

17. butyryl-[acyl-carrier protein]:malonyl-[acyl-carrier-protein], EC 2.3.1.41
   H+ + Butyryl-ACP + Malonyl-acyl-carrierprotein- -> CO2 + 3-Oxohexanoyl-[acp] + ACP  (cytosol)
   Genes: (peg.1134 and peg.1135) or (peg.1017 and peg.1135)

18. dodecanoyl-[acyl-carrier-protein]:malonyl-[acyl-carrier-protein], EC 2.3.1.41
   H+ + Dodecanoyl-ACP + Malonyl-acyl-carrierprotein- -> CO2 + 3-oxotetradecanoyl-acp + ACP  (cytosol)
   Genes: (peg.1134 and peg.1135) or (peg.1017 and peg.1135)

19. Octanoyl-[acyl-carrier protein]:malonyl-[acyl-carrier-protein], EC 2.3.1.41
   H+ + Octanoyl-ACP + Malonyl-acyl-carrierprotein- -> CO2 + 3-oxodecanoyl-acp + ACP  (cytosol)
   Genes: (peg.1134 and peg.1135) or (peg.1017 and peg.1135)

20. Tetradecanoyl-[acyl-carrier protein]:malonyl-CoA, EC 1.3.1.9
   NADH + H+ + (2E)-Tetradecenoyl-[acp] -> NAD + Myristoyl-ACP  (cytosol)
   Genes: (peg.1173) or (peg.2682)

21. (3R)-3-Hydroxybutanoyl-[acyl-carrier-protein] hydro-lyase, EC 2.3.1.85
   (R)-3-Hydroxyoctanoyl-[acyl-carrier protein] <-> H2O + (2E)-Octenoyl-[acp]  (cytosol)
   Genes: peg.3644

22. Octanoyl-[acyl-carrier protein]:malonyl-CoA, EC 1.3.1.10
   NADPH + H+ + (2E)-Octenoyl-[acp] -> NADP + Octanoyl-ACP  (cytosol)
   Genes: peg.864

23. Octanoyl-[acyl-carrier protein]:malonyl-CoA, EC 1.3.1.9
   NADH + H+ + (2E)-Octenoyl-[acp] -> NAD + Octanoyl-ACP  (cytosol)
   Genes: (peg.1173) or (peg.2682)

24. (3R)-3-Hydroxybutanoyl-[acyl-carrier-protein] hydro-lyase, EC 2.3.1.85
   (R)-3-Hydroxydecanoyl-[acyl-carrier protein] <-> H2O + (2E)-Decenoyl-[acp]  (cytosol)
   Genes: peg.3644

25. Decanoyl-[acyl-carrier protein]:malonyl-CoA, EC 1.3.1.10
   NADPH + H+ + (2E)-Decenoyl-[acp] -> NADP + Decanoyl-ACP  (cytosol)
   Genes: peg.864

26. Decanoyl-[acyl-carrier protein]:malonyl-CoA, EC 1.3.1.9
   NADH + H+ + (2E)-Decenoyl-[acp] -> NAD + Decanoyl-ACP  (cytosol)
   Genes: (peg.1173) or (peg.2682)

27. (3R)-3-Hydroxypalmitoyl-[acyl-carrier-protein] hydro-lyase, EC 2.3.1.85
   R-3-hydroxypalmitoyl-acyl-carrierprotein- <-> H2O + (2E)-Hexadecenoyl-[acp]  (cytosol)
   Genes: peg.3644

28. Hexadecanoyl-[acyl-carrier protein:malonyl-CoA, EC 1.3.1.10
   NADPH + H+ + (2E)-Hexadecenoyl-[acp] -> NADP + hexadecanoyl-acp  (cytosol)
   Genes: peg.864

29. Hexadecanoyl-[acyl-carrier protein]:malonyl-CoA, EC 1.3.1.9
   NADH + H+ + (2E)-Hexadecenoyl-[acp] -> NAD + hexadecanoyl-acp  (cytosol)
   Genes: (peg.1173) or (peg.2682)

30. (3R)-3-Hydroxybutanoyl-[acyl-carrier-protein] hydro-lyase, EC 2.3.1.85
   D-3-Hydroxydodecanoyl-[acp] <-> H2O + (2E)-Dodecenoyl-[acp]  (cytosol)
   Genes: peg.3644

31. Dodecanoyl-[acyl-carrier protein]: malonyl-CoA, EC 1.3.1.10
   NADPH + H+ + (2E)-Dodecenoyl-[acp] -> NADP + Dodecanoyl-ACP  (cytosol)
   Genes: peg.864

32. Dodecanoyl-[acyl-carrier protein]:malonyl-CoA, EC 1.3.1.9
   NADH + H+ + (2E)-Dodecenoyl-[acp] -> NAD + Dodecanoyl-ACP  (cytosol)
   Genes: (peg.1173) or (peg.2682)

33. (3R)-3-Hydroxybutanoyl-[acyl-carrier-protein] hydro-lyase, EC 2.3.1.85
   D-3-Hydroxyhexanoyl-[acp] <-> H2O + (2E)-Hexenoyl-[acp]  (cytosol)
   Genes: peg.3644

34. Hexanoyl-[acyl-carrier protein]:oxoacyl- and enoyl-reducing and, EC 1.3.1.10
   NADPH + H+ + (2E)-Hexenoyl-[acp] -> NADP + Hexanoyl-ACP  (cytosol)
   Genes: peg.864

35. Hexanoyl-[acyl-carrier protein]:malonyl-CoA, EC 1.3.1.9
   NADH + H+ + (2E)-Hexenoyl-[acp] -> NAD + Hexanoyl-ACP  (cytosol)
   Genes: (peg.1173) or (peg.2682)

36. (3R)-3-Hydroxybutanoyl-[acyl-carrier-protein] hydro-lyase, EC 4.2.1.58
   (R)-3-Hydroxybutanoyl-[acyl-carrier protein] <-> H2O + But-2-enoyl-[acyl-carrier protein]  (cytosol)
   Genes: peg.3644

37. Butyryl-[acyl-carrier protein]:malonyl-CoA, EC 1.3.1.10
   NADPH + H+ + But-2-enoyl-[acyl-carrier protein] -> NADP + Butyryl-ACP  (cytosol)
   Genes: peg.864

38. Butyryl-[acyl-carrier protein]:malonyl-CoA, EC 1.3.1.9
   NADH + H+ + But-2-enoyl-[acyl-carrier protein] -> NAD + Butyryl-ACP  (cytosol)
   Genes: (peg.1173) or (peg.2682)

39. Palmitate:CoA ligase (AMP-forming), EC 6.2.1.3
   ATP + CoA + H+ + Palmitate -> PPi + AMP + Palmitoyl-CoA  (cytosol)
   Genes: (peg.1027) or (peg.2859) or (peg.417) or (peg.1036) or (peg.1829) or (peg.1720)

Subsystem: Fatty acid biosynthesis